model_r8 (LabFisUFV/lista-GEM): Propanoate metabolism
Organism: an organism or community that the file does not name
16 reactions and 30 genes.
The model file names no subsystems; reactions are grouped by the subsystem or pathway that their identifiers have in BiGG, VMH, KEGG or MetaCyc, so a group may be only a fragment of its pathway.

reaction | equation | compartment | EC | gene rule | PMID
4-aminobutyrate transaminase | 2-oxoglutarate + gamma-aminobutyrate => L-glutamate + succinic semialdehyde | cytoplasm | 2.6.1.19 | ODQ74274.1 | -
acetyl-CoA synthetase | acetate + ATP + CoA => acetyl-CoA + AMP + diphosphate | cytoplasm | 6.2.1.1 | ODQ74542.1 | -
acetyl-CoA C-acetyltransferase | 2 acetyl-CoA => acetoacetyl-CoA + CoA | cytoplasm | 2.3.1.9 | ODQ70042.1 or ODQ73140.1 or ODQ74452.1 or ODQ76795.1 | -
acetyl-CoA carboxylase, reaction | acetyl-CoA + ATP + bicarbonate => ADP + H+ + malonyl-CoA + phosphate | cytoplasm | 6.3.4.14 | ODQ75673.1 and ODQ72018.1 | -
acetyl-CoA synthetase | acetate + ATP + CoA => acetyl-CoA + AMP + diphosphate | mitochondrion | 6.2.1.1 | ODQ74542.1 | -
acetyl-CoA C-acetyltransferase | 2 acetyl-CoA => acetoacetyl-CoA + CoA | mitochondrion | 2.3.1.9 | ODQ70042.1 or ODQ73140.1 or ODQ74452.1 or ODQ76795.1 | -
acetyl-Coa carboxylase | acetyl-CoA + ATP + bicarbonate => ADP + H+ + malonyl-CoA + phosphate | mitochondrion | 6.3.4.14, 6.4.1.2 | ODQ72018.1 | -
acetyl-CoA synthetase nuclear | acetate + ATP + CoA => acetyl-CoA + AMP + diphosphate | nucleus | 6.2.1.1 | ODQ74542.1 | -
aconitase | 2-methylcitrate <=> (2S,3R)-3-hydroxybutane-1,2,3-tricarboxylic acid | mitochondrion | 4.2.1.79 | ODQ70140.1 | -
itaconate-CoA ligase (ADP-forming) | ATP + CoA + itaconate <=> ADP + itaconyl-CoA + phosphate | mitochondrion | 6.2.1.5 | ODQ76583.1 and ODQ74215.1 | -
L-lactaldehyde:NADP+ 1-oxidoreductase | H+ + methylglyoxal + NADPH => (S)-lactaldehyde + NADP(+) | cytoplasm | 1.1.1.-, 1.1.1.21, 1.1.1.265, 1.1.1.283 | ODQ68886.1 or ODQ69053.1 or ODQ69632.1 or ODQ70211.1 or ODQ70901.1 or ODQ71493.1 or ODQ71580.1 or ODQ73518.1 or ODQ74579.1 or ODQ75295.1 or ODQ76080.1 or ODQ76344.1 | -
pyruvate dehydrogenase | CoA + NAD + pyruvate => acetyl-CoA + CO2 + NADH | mitochondrion | 1.2.4.1, 1.8.1.4, 2.3.1.12 | ODQ70549.1 and ODQ74985.1 and ODQ76554.1 and ODQ71639.1 and ODQ75009.1 | -
glycine-cleavage complex (lipoamide) | dihydrolipoamide + NAD => H+ + lipoamide + NADH | mitochondrion | 1.2.4.2, 1.4.4.2, 1.8.1.4, 2.1.2.10, 2.3.1.61 | (ODQ72966.1 and ODQ76554.1 and ODQ74141.1) or (ODQ72966.1 and ODQ76554.1 and ODQ74141.1) or ODQ74141.1 | -
oxoglutarate dehydrogenase (lipoamide) | 2-oxoglutarate + H+ + lipoamide => CO2 + S(8)-succinyldihydrolipoamide | mitochondrion | 1.2.4.2, 1.8.1.4, 2.3.1.61 | ODQ72966.1 and ODQ76554.1 and ODQ74141.1 | -
oxoglutarate dehydrogenase (dihydrolipoamide S-succinyltransferase) | CoA + S(8)-succinyldihydrolipoamide => dihydrolipoamide + succinyl-CoA | mitochondrion | 1.2.4.2, 1.8.1.4, 2.3.1.61 | ODQ72966.1 and ODQ76554.1 and ODQ74141.1 | -
succinate-CoA ligase (ADP-forming) | ADP + phosphate + succinyl-CoA => ATP + CoA + succinate | mitochondrion | 6.2.1.5 | ODQ76583.1 and ODQ74215.1 | -

Genes: ODQ74274.1, ODQ70042.1, ODQ73140.1, ODQ74452.1, ODQ76795.1, ODQ72018.1, ODQ75673.1, ODQ74542.1, ODQ70140.1, ODQ72966.1, ODQ76554.1, ODQ74141.1, ODQ76583.1, ODQ74215.1, ODQ68886.1, ODQ69053.1, ODQ69632.1, ODQ70211.1, ODQ70901.1, ODQ71493.1, ODQ71580.1, ODQ73518.1, ODQ74579.1, ODQ75295.1, ODQ76080.1, ODQ76344.1, ODQ70549.1, ODQ74985.1, ODQ71639.1, ODQ75009.1